A KEGG organism pathway
Organism: Haemophilus influenzae F3031 (nontypeable) (Prokaryotes > Bacteria > other Gammaproteobacteria > Haemophilus)
The steps and any description are KEGG's general ones. This genome's genes are matched to them by orthology.

Reaction sequence 1:
(1) Pantothenate => D-4'-Phosphopantothenate. ATP + Pantothenate <=> ADP + D-4'-Phosphopantothenate (R03018, EC 2.7.1.33). Catalysed by type I pantothenate kinase: HIBPF_16480.
(2) D-4'-Phosphopantothenate => (R)-4'-Phosphopantothenoyl-L-cysteine. CTP + D-4'-Phosphopantothenate + L-Cysteine <=> CMP + Diphosphate + (R)-4'-Phosphopantothenoyl-L-cysteine (R04231, EC 6.3.2.5). Catalysed by phosphopantothenoylcysteine decarboxylase / phosphopantothenate---cysteine ligase: HIBPF_13490.
(3) (R)-4'-Phosphopantothenoyl-L-cysteine => Pantetheine 4'-phosphate. (R)-4'-Phosphopantothenoyl-L-cysteine <=> Pantetheine 4'-phosphate + CO2 (R03269, EC 4.1.1.36). Catalysed by phosphopantothenoylcysteine decarboxylase / phosphopantothenate---cysteine ligase: HIBPF_13490.
(4) Pantetheine 4'-phosphate <=> Dephospho-CoA. ATP + Pantetheine 4'-phosphate <=> Diphosphate + Dephospho-CoA (R03035, EC 2.7.7.3). Catalysed by pantetheine-phosphate adenylyltransferase: HIBPF_16280.
(5) Dephospho-CoA => CoA. ATP + Dephospho-CoA <=> ADP + CoA (R00130, EC 2.7.1.24). Catalysed by dephospho-CoA kinase: HIBPF_14220.

Further reactions:
  L-Valine <=> 3-Methyl-2-oxobutanoic acid. L-Valine + 2-Oxoglutarate <=> 3-Methyl-2-oxobutanoic acid + L-Glutamate (R01214, EC 2.6.1.42). Catalysed by branched-chain amino acid aminotransferase: HIBPF_10710.
  Pantetheine 4'-phosphate <=> Dephospho-CoA. Dephospho-CoA + H2O <=> Pantetheine 4'-phosphate + AMP (R03036, EC 3.6.1.9). Catalysed by nucleoside triphosphate diphosphatase: HIBPF_18690.
  CoA + Apo-[acyl-carrier protein] => Acyl-carrier protein + Adenosine 3',5'-bisphosphate. CoA + Apo-[acyl-carrier protein] <=> Adenosine 3',5'-bisphosphate + Acyl-carrier protein (R01625, EC 2.7.8.-). Catalysed by 4'-phosphopantetheinyl transferase: HIBPF_19760.
  Pyruvate => (S)-2-Acetolactate. (S)-2-Acetolactate + CO2 <=> 2 Pyruvate (R00226, EC 2.2.1.6). Catalysed by acetolactate synthase I/II/III large subunit: HIBPF_09880; acetolactate synthase I/III small subunit: HIBPF_09870.
  (S)-2-Acetolactate => (R)-2,3-Dihydroxy-3-methylbutanoate. (R)-2,3-Dihydroxy-3-methylbutanoate + NADP+ <=> (S)-2-Acetolactate + NADPH + H+ (R04439, EC 1.1.1.86). Catalysed by ketol-acid reductoisomerase: HIBPF_17020.
  (R)-2,3-Dihydroxy-3-methylbutanoate => 3-Methyl-2-oxobutanoic acid. (R)-2,3-Dihydroxy-3-methylbutanoate <=> 3-Methyl-2-oxobutanoic acid + H2O (R04441, EC 4.2.1.9). Catalysed by dihydroxy-acid dehydratase: HIBPF_15690.
  Pantetheine => Pantetheine 4'-phosphate. ATP + Pantetheine <=> ADP + Pantetheine 4'-phosphate (R02971, EC 2.7.1.33). Catalysed by type I pantothenate kinase: HIBPF_16480.
  N-((R)-Pantothenoyl)-L-cysteine => (R)-4'-Phosphopantothenoyl-L-cysteine. ATP + N-((R)-Pantothenoyl)-L-cysteine <=> ADP + (R)-4'-Phosphopantothenoyl-L-cysteine (R04391, EC 2.7.1.33). Catalysed by type I pantothenate kinase: HIBPF_16480.

This pathway is Pantothenate and CoA biosynthesis - Haemophilus influenzae F3031 (nontypeable).
KEGG pathway hif00770
Class: Metabolism > Metabolism of cofactors and vitamins

Modules complete in this genome:
  Valine/isoleucine biosynthesis, pyruvate => valine / 2-oxobutanoate => isoleucine (M00019)
  Coenzyme A biosynthesis, pantothenate => CoA (M00120)
